Pathway: Metabolic pathways - Camelus dromedarius (Arabian camel) (part 6 of 14)
KEGG pathway cdk01100
Organism: Camelus dromedarius (Arabian camel) (Eukaryotes > Animals > Mammals > Artiodactyla)
The steps and any description are KEGG's general ones. This genome's genes are matched to them by orthology.

## Bile acid biosynthesis, cholesterol => cholate/chenodeoxycholate (module M00104, partly present)
2) 7alpha-Hydroxycholesterol <=> 7alpha-Hydroxycholest-4-en-3-one. 7alpha-Hydroxycholesterol + NAD+ <=> 7alpha-Hydroxycholest-4-en-3-one + NADH + H+ (R04263, EC 1.1.1.181). Catalysed by cholest-5-ene-3beta,7alpha-diol 3beta-dehydrogenase: HSD3B7 (105102720).
3) 7alpha-Hydroxycholest-4-en-3-one <=> 4-Cholesten-7alpha,12alpha-diol-3-one. 7alpha-Hydroxycholest-4-en-3-one + [Reduced NADPH---hemoprotein reductase] + Oxygen <=> 4-Cholesten-7alpha,12alpha-diol-3-one + [Oxidized NADPH---hemoprotein reductase] + H2O (R04826, EC 1.14.14.139). Catalysed by sterol 12-alpha-hydroxylase: 105084606.
4) 4-Cholesten-7alpha,12alpha-diol-3-one <=> 7alpha,12alpha-Dihydroxy-5beta-cholestan-3-one. 7alpha,12alpha-Dihydroxy-5beta-cholestan-3-one + NADP+ <=> 4-Cholesten-7alpha,12alpha-diol-3-one + NADPH + H+ (R04823, EC 1.3.1.3). Catalysed by 3-oxo-5-beta-steroid 4-dehydrogenase: AKR1D1 (105091623).
5) 7alpha,12alpha-Dihydroxy-5beta-cholestan-3-one <=> 3alpha,7alpha,12alpha-Trihydroxy-5beta-cholestane. Reaction R04824 or R04825. No gene is listed for this step.
6) 3alpha,7alpha,12alpha-Trihydroxy-5beta-cholestane <=> 3alpha,7alpha,12alpha,26-Tetrahydroxy-5beta-cholestane. 3alpha,7alpha,12alpha-Trihydroxy-5beta-cholestane + Oxygen + 2 H+ + 2 Reduced adrenal ferredoxin <=> 3alpha,7alpha,12alpha,26-Tetrahydroxy-5beta-cholestane + H2O + 2 Oxidized adrenal ferredoxin (R04807, EC 1.14.15.15). Catalysed by cholestanetriol 26-monooxygenase: 105096090.
7) 3alpha,7alpha,12alpha,26-Tetrahydroxy-5beta-cholestane <=> 3alpha,7alpha,12alpha-Trihydroxy-5beta-cholestan-26-al (R08759, EC 1.14.15.15). Catalysed by cholestanetriol 26-monooxygenase: 105096090.
8) 3alpha,7alpha,12alpha-Trihydroxy-5beta-cholestan-26-al <=> 3alpha,7alpha,12alpha-Trihydroxy-5beta-cholestanoate. 3alpha,7alpha,12alpha-Trihydroxy-5beta-cholestan-26-al + Oxygen + 2 H+ + 2 Reduced adrenal ferredoxin <=> 3alpha,7alpha,12alpha-Trihydroxy-5beta-cholestanoate + H2O + 2 Oxidized adrenal ferredoxin (R08761, EC 1.14.15.15). Catalysed by cholestanetriol 26-monooxygenase: 105096090.
9) 3alpha,7alpha,12alpha-Trihydroxy-5beta-cholestanoate <=> (25R)-3alpha,7alpha,12alpha-Trihydroxy-5beta-cholestan-26-oyl-CoA. 3alpha,7alpha,12alpha-Trihydroxy-5beta-cholestanoate + ATP + CoA <=> (25R)-3alpha,7alpha,12alpha-Trihydroxy-5beta-cholestan-26-oyl-CoA + AMP + Diphosphate (R08733, EC 6.2.1.7). Catalysed by solute carrier family 27 (fatty acid transporter), member 5: SLC27A5.
10) (25R)-3alpha,7alpha,12alpha-Trihydroxy-5beta-cholestan-26-oyl-CoA <=> (25S)-3alpha,7alpha,12alpha-Trihydroxy-5beta-cholestan-26-oyl-CoA (R08734, EC 5.1.99.4). Catalysed by alpha-methylacyl-CoA racemase: AMACR (105087013).
11) (25S)-3alpha,7alpha,12alpha-Trihydroxy-5beta-cholestan-26-oyl-CoA <=> (24E)-3alpha,7alpha,12alpha-Trihydroxy-5beta-cholest-24-enoyl-CoA. Reaction R08735 (ACOX2), as in step 1 of module M00862.
12) (24E)-3alpha,7alpha,12alpha-Trihydroxy-5beta-cholest-24-enoyl-CoA <=> (24R,25R)-3alpha,7alpha,12alpha,24-Tetrahydroxy-5beta-cholestanoyl-CoA. Reaction R04813 (HSD17B4), as in step 2 of module M00862.
13) (24R,25R)-3alpha,7alpha,12alpha,24-Tetrahydroxy-5beta-cholestanoyl-CoA <=> 3alpha,7alpha,12alpha-Trihydroxy-5beta-24-oxocholestanoyl-CoA. Reaction R04812 (HSD17B4), as in step 3 of module M00862.
14) 3alpha,7alpha,12alpha-Trihydroxy-5beta-24-oxocholestanoyl-CoA <=> Choloyl-CoA. Reaction R03719 (SCP2), as in step 4 of module M00862.
15) Choloyl-CoA <=> Cholic acid. Choloyl-CoA + H2O <=> Cholic acid + CoA (R07296, EC 3.1.2.27). Catalysed by bile acid-CoA:amino acid N-acyltransferase: BAAT; acyl-CoA thioesterase 8: ACOT8 (105087835).
16) From the product of step 2: 7alpha-Hydroxycholest-4-en-3-one <=> 7alpha-Hydroxy-5beta-cholestan-3-one. 7alpha-Hydroxy-5beta-cholestan-3-one + NADP+ <=> 7alpha-Hydroxycholest-4-en-3-one + NADPH + H+ (R04817, EC 1.3.1.3). Catalysed by 3-oxo-5-beta-steroid 4-dehydrogenase: AKR1D1.
17) 7alpha-Hydroxy-5beta-cholestan-3-one <=> 3alpha,7alpha-Dihydroxy-5beta-cholestane. Reaction R04818 or R04819. No gene is listed for this step.
18) 3alpha,7alpha-Dihydroxy-5beta-cholestane <=> 3alpha,7alpha,26-Trihydroxy-5beta-cholestane. 3alpha,7alpha-Dihydroxy-5beta-cholestane + Oxygen + 2 H+ + 2 Reduced adrenal ferredoxin <=> 3alpha,7alpha,26-Trihydroxy-5beta-cholestane + H2O + 2 Oxidized adrenal ferredoxin (R04806, EC 1.14.15.15). Catalysed by cholestanetriol 26-monooxygenase: 105096090.
19) 3alpha,7alpha,26-Trihydroxy-5beta-cholestane <=> 3alpha,7alpha-Dihydroxy-5beta-cholestan-26-al (R08758, EC 1.14.15.15). Catalysed by cholestanetriol 26-monooxygenase: 105096090.
20) 3alpha,7alpha-Dihydroxy-5beta-cholestan-26-al <=> 3alpha,7alpha-Dihydroxy-5beta-cholestanate. 3alpha,7alpha-Dihydroxy-5beta-cholestan-26-al + Oxygen + 2 H+ + 2 Reduced adrenal ferredoxin <=> 3alpha,7alpha-Dihydroxy-5beta-cholestanate + H2O + 2 Oxidized adrenal ferredoxin (R08760, EC 1.14.15.15). Catalysed by cholestanetriol 26-monooxygenase: 105096090.
21) 3alpha,7alpha-Dihydroxy-5beta-cholestanate <=> (25R)-3alpha,7alpha-Dihydroxy-5beta-cholestanoyl-CoA. 3alpha,7alpha-Dihydroxy-5beta-cholestanate + ATP + CoA <=> (25R)-3alpha,7alpha-Dihydroxy-5beta-cholestanoyl-CoA + AMP + Diphosphate (R08738, EC 6.2.1.7). Catalysed by solute carrier family 27 (fatty acid transporter), member 5: SLC27A5.
22) (25R)-3alpha,7alpha-Dihydroxy-5beta-cholestanoyl-CoA <=> (25S)-3alpha,7alpha-Dihydroxy-5beta-cholestanoyl-CoA (R08739, EC 5.1.99.4). Catalysed by alpha-methylacyl-CoA racemase: AMACR.
23) (25S)-3alpha,7alpha-Dihydroxy-5beta-cholestanoyl-CoA <=> (24E)-3alpha,7alpha-Dihydroxy-5beta-cholest-24-enoyl-CoA. Reaction R08740 (ACOX2), as in step 5 of module M00862.
24) (24E)-3alpha,7alpha-Dihydroxy-5beta-cholest-24-enoyl-CoA <=> (24R,25R)-3alpha,7alpha,24-Trihydroxy-5beta-cholestanoyl-CoA. Reaction R04809 (HSD17B4), as in step 6 of module M00862.
25) (24R,25R)-3alpha,7alpha,24-Trihydroxy-5beta-cholestanoyl-CoA <=> 3alpha,7alpha-Dihydroxy-5beta-24-oxocholestanoyl-CoA. Reaction R04810 (HSD17B4), as in step 7 of module M00862.
26) 3alpha,7alpha-Dihydroxy-5beta-24-oxocholestanoyl-CoA <=> Chenodeoxycholoyl-CoA. Reaction R04811 (SCP2), as in step 8 of module M00862.
27) Chenodeoxycholoyl-CoA <=> Chenodeoxycholate. Chenodeoxycholate + CoA <=> Chenodeoxycholoyl-CoA + H2O (R03974, EC 3.1.2.27). Catalysed by bile acid-CoA:amino acid N-acyltransferase: BAAT; acyl-CoA thioesterase 8: ACOT8.

## O-glycan biosynthesis, mannose type (core M3) (module M00872, partly present)
1) Dolichyl phosphate D-mannose + [Protein]-L-serine <=> (Man)1 (Ser/Thr)1. Dolichyl phosphate D-mannose + [Protein]-L-serine <=> Dolichyl phosphate + G13027 (R07620, EC 2.4.1.109). Catalysed by dolichyl-phosphate-mannose-protein mannosyltransferase: POMT1 (105085167), POMT2 (105086065).
2) (Man)1 (Ser/Thr)1 <=> (GlcNAc)1 (Man)1 (Ser/Thr)1. UDP-N-acetyl-D-glucosamine + G13027 <=> UDP + G13087 (R11407, EC 2.4.1.312). Catalysed by protein O-mannose beta-1,4-N-acetylglucosaminyltransferase: POMGNT2 (105084600).
3) (GlcNAc)1 (Man)1 (Ser/Thr)1 <=> O-mannose core M3. G13087 + UDP-N-acetyl-D-galactosamine <=> O-mannose core M3 + UDP (R12292, EC 2.4.1.313). Catalysed by beta-1,3-N-acetylgalactosaminyltransferase 2: 116147114.
4) O-mannose core M3 <=> Phospho-core M3. Reaction R12293. No gene is listed for this step.
5) New starting compound: CTP + D-Ribitol 5-phosphate <=> CDP-ribitol. CTP + D-Ribitol 5-phosphate <=> Diphosphate + CDP-ribitol (R02921, EC 2.7.7.40). Catalysed by D-ribitol-5-phosphate cytidylyltransferase: CRPPA (105092905).
6) CDP-ribitol + Phospho-core M3 <=> (GalNAc)1 (GlcNAc)1 (Man)1 (Rib-ol)1 (P)2 (Ser/Thr)1. Phospho-core M3 + CDP-ribitol <=> G13093 + CMP (R12294, EC 2.7.8.-). Catalysed by fukutin: FKTN (105087916).
7) (GalNAc)1 (GlcNAc)1 (Man)1 (Rib-ol)1 (P)2 (Ser/Thr)1 <=> (GalNAc)1 (GlcNAc)1 (Man)1 (Rib-ol)2 (P)3 (Ser/Thr)1. G13093 + CDP-ribitol <=> G13094 + CMP (R12295, EC 2.7.8.-). Catalysed by fukutin-related protein: FKRP (105104044).
8) (GalNAc)1 (GlcNAc)1 (Man)1 (Rib-ol)2 (P)3 (Ser/Thr)1 <=> (GalNAc)1 (GlcNAc)1 (Man)1 (Rib-ol)2 (Xyl)1 (P)3 (Ser/Thr)1. UDP-D-xylose + G13094 <=> UDP + G13095 (R12244, EC 2.4.2.61). Catalysed by alpha-dystroglycan beta1,4-xylosyltransferase: RXYLT1 (105089266).
9) (GalNAc)1 (GlcNAc)1 (Man)1 (Rib-ol)2 (Xyl)1 (P)3 (Ser/Thr)1 <=> (GalNAc)1 (GlcA)1 (GlcNAc)1 (Man)1 (Rib-ol)2 (Xyl)1 (P)3 (Ser/Thr)1. G13095 + UDP-D-glucuronate <=> G13096 + UDP (R12296, EC 2.4.1.-). Catalysed by beta-1,4-glucuronyltransferase 1: B4GAT1 (105104463).
10) (GalNAc)1 (GlcA)1 (GlcNAc)1 (Man)1 (Rib-ol)2 (Xyl)1 (P)3 (Ser/Thr)1 <=> (GalNAc)1 (GlcA)1 (GlcNAc)1 (Man)1 (Rib-ol)2 (Xyl)2 (P)3 (Ser/Thr)1. G13096 + UDP-D-xylose <=> G13097 + UDP (R12297, EC 2.4.2.-). Catalysed by glycosyltransferase-like protein LARGE: LARGE1 (105097158), LARGE2 (105106854).
11) (GalNAc)1 (GlcA)1 (GlcNAc)1 (Man)1 (Rib-ol)2 (Xyl)2 (P)3 (Ser/Thr)1 <=> (GalNAc)1 (GlcA)2 (GlcNAc)1 (Man)1 (Rib-ol)2 (Xyl)2 (P)3 (Ser/Thr)1. G13097 + UDP-D-glucuronate <=> G13098 + UDP (R12298, EC 2.4.1.-). Catalysed by glycosyltransferase-like protein LARGE: LARGE1, LARGE2.

## De novo purine biosynthesis, PRPP + glutamine => IMP (module M00048, partly present)
1) 5-Phospho-alpha-D-ribose 1-diphosphate + L-Glutamine <=> 5-Phosphoribosylamine. Reaction R01072. No gene is listed for this step.
2) 5-Phosphoribosylamine <=> 5'-Phosphoribosylglycinamide. ATP + 5-Phosphoribosylamine + Glycine <=> ADP + Orthophosphate + 5'-Phosphoribosylglycinamide (R04144, EC 6.3.4.13). Catalysed by phosphoribosylamine--glycine ligase / phosphoribosylglycinamide formyltransferase / phosphoribosylformylglycinamidine cyclo-ligase: GART (105089861).
3) 5'-Phosphoribosylglycinamide <=> 5'-Phosphoribosyl-N-formylglycinamide. 10-Formyltetrahydrofolate + 5'-Phosphoribosylglycinamide <=> Tetrahydrofolate + 5'-Phosphoribosyl-N-formylglycinamide (R04325, EC 2.1.2.2). Catalysed by phosphoribosylamine--glycine ligase / phosphoribosylglycinamide formyltransferase / phosphoribosylformylglycinamidine cyclo-ligase: GART.
4) 5'-Phosphoribosyl-N-formylglycinamide <=> 2-(Formamido)-N1-(5'-phosphoribosyl)acetamidine. ATP + 5'-Phosphoribosyl-N-formylglycinamide + L-Glutamine + H2O <=> ADP + Orthophosphate + 2-(Formamido)-N1-(5'-phosphoribosyl)acetamidine + L-Glutamate (R04463, EC 6.3.5.3). Catalysed by phosphoribosylformylglycinamidine synthase: PFAS (105102986).
5) 2-(Formamido)-N1-(5'-phosphoribosyl)acetamidine <=> Aminoimidazole ribotide. ATP + 2-(Formamido)-N1-(5'-phosphoribosyl)acetamidine <=> ADP + Orthophosphate + Aminoimidazole ribotide (R04208, EC 6.3.3.1). Catalysed by phosphoribosylamine--glycine ligase / phosphoribosylglycinamide formyltransferase / phosphoribosylformylglycinamidine cyclo-ligase: GART.
6) Aminoimidazole ribotide <=> 5-Carboxyamino-1-(5-phospho-D-ribosyl)imidazole. Reaction R07404. No gene is listed for this step.
7) 5-Carboxyamino-1-(5-phospho-D-ribosyl)imidazole <=> 1-(5-Phospho-D-ribosyl)-5-amino-4-imidazolecarboxylate. Reaction R07405. No gene is listed for this step.
  Alternative to steps 6-7: Aminoimidazole ribotide <=> 1-(5-Phospho-D-ribosyl)-5-amino-4-imidazolecarboxylate. 1-(5-Phospho-D-ribosyl)-5-amino-4-imidazolecarboxylate <=> Aminoimidazole ribotide + CO2 (R04209, EC 4.1.1.21). Catalysed by phosphoribosylaminoimidazole carboxylase / phosphoribosylaminoimidazole-succinocarboxamide synthase: PAICS (105091550).
8) 1-(5-Phospho-D-ribosyl)-5-amino-4-imidazolecarboxylate <=> 1-(5'-Phosphoribosyl)-5-amino-4-(N-succinocarboxamide)-imidazole. ATP + 1-(5-Phospho-D-ribosyl)-5-amino-4-imidazolecarboxylate + L-Aspartate <=> ADP + Orthophosphate + 1-(5'-Phosphoribosyl)-5-amino-4-(N-succinocarboxamide)-imidazole (R04591, EC 6.3.2.6). Catalysed by phosphoribosylaminoimidazole carboxylase / phosphoribosylaminoimidazole-succinocarboxamide synthase: PAICS.
9) 1-(5'-Phosphoribosyl)-5-amino-4-(N-succinocarboxamide)-imidazole <=> 1-(5'-Phosphoribosyl)-5-amino-4-imidazolecarboxamide. 1-(5'-Phosphoribosyl)-5-amino-4-(N-succinocarboxamide)-imidazole <=> Fumarate + 1-(5'-Phosphoribosyl)-5-amino-4-imidazolecarboxamide (R04559, EC 4.3.2.2). Catalysed by adenylosuccinate lyase: ADSL.
10) 1-(5'-Phosphoribosyl)-5-amino-4-imidazolecarboxamide <=> 1-(5'-Phosphoribosyl)-5-formamido-4-imidazolecarboxamide. 10-Formyltetrahydrofolate + 1-(5'-Phosphoribosyl)-5-amino-4-imidazolecarboxamide <=> Tetrahydrofolate + 1-(5'-Phosphoribosyl)-5-formamido-4-imidazolecarboxamide (R04560, EC 2.1.2.3). Catalysed by phosphoribosylaminoimidazolecarboxamide formyltransferase / IMP cyclohydrolase: ATIC (105086607).
11) 1-(5'-Phosphoribosyl)-5-formamido-4-imidazolecarboxamide <=> IMP. IMP + H2O <=> 1-(5'-Phosphoribosyl)-5-formamido-4-imidazolecarboxamide (R01127, EC 3.5.4.10). Catalysed by phosphoribosylaminoimidazolecarboxamide formyltransferase / IMP cyclohydrolase: ATIC.

## Photorespiration (module M00532, partly present)
1) D-Ribulose 1,5-bisphosphate <=> 2-Phosphoglycolate + 3-Phospho-D-glycerate. Reaction R03140. No gene is listed for this step.
2) 2-Phosphoglycolate <=> Glycolate. 2-Phosphoglycolate + H2O <=> Glycolate + Orthophosphate (R01334, EC 3.1.3.18). Catalysed by phosphoglycolate phosphatase: PGP (105099709).
3) Glycolate + Oxygen <=> Glyoxylate + Hydrogen peroxide (R00475, EC 1.1.3.15). Catalysed by (S)-2-hydroxy-acid oxidase: HAO2 (105089476), HAO1 (105101308).
4) Hydrogen peroxide => Oxygen. 2 Hydrogen peroxide <=> Oxygen + 2 H2O (R00009, EC 1.11.1.6). Catalysed by catalase: CAT (105106806).
5) From the product of step 3: Glyoxylate + L-Glutamate <=> 2-Oxoglutarate + Glycine. Glycine + 2-Oxoglutarate <=> Glyoxylate + L-Glutamate (R00372, EC 2.6.1.44). Catalysed by alanine-glyoxylate transaminase / (R)-3-amino-2-methylpropionate-pyruvate transaminase: AGXT2 (105087007); alanine-glyoxylate transaminase / serine-glyoxylate transaminase / serine-pyruvate transaminase: AGXT (105096182).
  Alternative to step 5: Glyoxylate <=> Glycine. L-Alanine + Glyoxylate <=> Pyruvate + Glycine (R00369, EC 2.6.1.44). Catalysed by alanine-glyoxylate transaminase / (R)-3-amino-2-methylpropionate-pyruvate transaminase: AGXT2; alanine-glyoxylate transaminase / serine-glyoxylate transaminase / serine-pyruvate transaminase: AGXT.
6) Glycine <=> L-Serine. Reaction R00945 (SHMT2, SHMT1), as in step 1 of module M00141.
7) L-Serine + Glyoxylate <=> Hydroxypyruvate + Glycine (R00588, EC 2.6.1.45). Catalysed by alanine-glyoxylate transaminase / serine-glyoxylate transaminase / serine-pyruvate transaminase: AGXT.
8) Hydroxypyruvate <=> D-Glycerate. D-Glycerate + NAD+ <=> Hydroxypyruvate + NADH + H+ (R01388, EC 1.1.1.81). Catalysed by glyoxylate/hydroxypyruvate reductase: GRHPR (105102265). Alternatively: D-Glycerate + NADP+ <=> Hydroxypyruvate + NADPH + H+ (R01392, EC 1.1.1.79, 1.1.1.81). Catalysed by glyoxylate/hydroxypyruvate reductase: GRHPR.
9) D-Glycerate <=> 3-Phospho-D-glycerate. Reaction R01514. No gene is listed for this step.
10) From the product of step 7: Glycine <=> Ammonia. Reaction R01221 (GLDC, DLD, AMT, GCSH, 105098417, 116150789, 116152133), as in step 4 of module M00621.

## Tetrahydrofolate biosynthesis, GTP => THF (module M00126, partly present)
1) GTP <=> Formamidopyrimidine nucleoside triphosphate. Reaction R00428 (GCH1), as in step 1 of module M00842.
2) Formamidopyrimidine nucleoside triphosphate <=> 2,5-Diaminopyrimidine nucleoside triphosphate. Reaction R05046 (GCH1), as in step 2 of module M00842.
3) 2,5-Diaminopyrimidine nucleoside triphosphate <=> 2,5-Diamino-6-(5'-triphosphoryl-3',4'-trihydroxy-2'-oxopentyl)-amino-4-oxopyrimidine. Reaction R05048 (GCH1), as in step 3 of module M00842.
4) 2,5-Diamino-6-(5'-triphosphoryl-3',4'-trihydroxy-2'-oxopentyl)-amino-4-oxopyrimidine <=> 7,8-Dihydroneopterin 3'-triphosphate. Reaction R04639 (GCH1), as in step 4 of module M00842.
5) 7,8-Dihydroneopterin 3'-triphosphate <=> Dihydroneopterin phosphate. Reaction R04638. No gene is listed for this step.
6) Dihydroneopterin phosphate <=> 7,8-Dihydroneopterin. Reaction R04621. No gene is listed for this step.
  Alternative to steps 5-6: 7,8-Dihydroneopterin 3'-triphosphate <=> 7,8-Dihydroneopterin. 7,8-Dihydroneopterin 3'-triphosphate + 3 H2O <=> 7,8-Dihydroneopterin + 3 Orthophosphate (R04620, EC 3.1.3.1). Catalysed by alkaline phosphatase: ALPL (105088863), 105096311, 105106264, 105106356.
7) 7,8-Dihydroneopterin <=> 6-(Hydroxymethyl)-7,8-dihydropterin. Reaction R03504. No gene is listed for this step.
8) 6-(Hydroxymethyl)-7,8-dihydropterin <=> 6-Hydroxymethyl-7,8-dihydropterin diphosphate. Reaction R03503. No gene is listed for this step.
9) From the product of step 7: 6-(Hydroxymethyl)-7,8-dihydropterin <=> Dihydropteroate. Reaction R03066. No gene is listed for this step.
10) From the product of step 8: 6-Hydroxymethyl-7,8-dihydropterin diphosphate <=> Dihydropteroate. Reaction R03067. No gene is listed for this step.
11) Dihydropteroate <=> Dihydrofolate. ATP + Dihydropteroate + L-Glutamate <=> ADP + Orthophosphate + Dihydrofolate (R02237, EC 6.3.2.17). Catalysed by folylpolyglutamate synthase: FPGS (105092597).
12) Dihydrofolate <=> Tetrahydrofolate. Tetrahydrofolate + NAD+ <=> Dihydrofolate + NADH + H+ (R00936, EC 1.5.1.3). Catalysed by dihydrofolate reductase: DHFR (105084839). Alternatively: Tetrahydrofolate + NADP+ <=> Dihydrofolate + NADPH + H+ (R00939, EC 1.5.1.3). Catalysed by dihydrofolate reductase: DHFR.

## De novo pyrimidine biosynthesis, glutamine (+ PRPP) => UMP (module M00051, partly present)
1) L-Glutamine <=> Carbamoyl phosphate. 2 ATP + L-Glutamine + HCO3- + H2O <=> 2 ADP + Orthophosphate + L-Glutamate + Carbamoyl phosphate (R00575, EC 6.3.5.5). Catalysed by carbamoyl-phosphate synthase / aspartate carbamoyltransferase / dihydroorotase: CAD (105098535).
2) Carbamoyl phosphate <=> N-Carbamoyl-L-aspartate. Carbamoyl phosphate + L-Aspartate <=> Orthophosphate + N-Carbamoyl-L-aspartate (R01397, EC 2.1.3.2). Catalysed by carbamoyl-phosphate synthase / aspartate carbamoyltransferase / dihydroorotase: CAD.
3) N-Carbamoyl-L-aspartate <=> (S)-Dihydroorotate. (S)-Dihydroorotate + H2O <=> N-Carbamoyl-L-aspartate (R01993, EC 3.5.2.3). Catalysed by carbamoyl-phosphate synthase / aspartate carbamoyltransferase / dihydroorotase: CAD.
4) (S)-Dihydroorotate <=> Orotate. (S)-Dihydroorotate + Quinone <=> Orotate + Hydroquinone (R01868, EC 1.3.5.2). Catalysed by dihydroorotate dehydrogenase: DHODH (105088382).
5) Orotate + 5-Phospho-alpha-D-ribose 1-diphosphate <=> Orotidine 5'-phosphate. Orotidine 5'-phosphate + Diphosphate <=> Orotate + 5-Phospho-alpha-D-ribose 1-diphosphate (R01870, EC 2.4.2.10). Catalysed by uridine monophosphate synthetase: UMPS (105090275).
6) Orotidine 5'-phosphate <=> UMP. Orotidine 5'-phosphate <=> UMP + CO2 (R00965, EC 4.1.1.23). Catalysed by uridine monophosphate synthetase: UMPS.

## Malonate semialdehyde pathway, propanoyl-CoA => acetyl-CoA (module M00013, partly present)
1) Propanoyl-CoA <=> Propenoyl-CoA. Electron-transferring flavoprotein + Propanoyl-CoA <=> Reduced electron-transferring flavoprotein + Propenoyl-CoA (R04432, EC 1.3.8.1). Catalysed by butyryl-CoA dehydrogenase: ACADS. Alternatively: Propanoyl-CoA + Oxygen <=> Propenoyl-CoA + Hydrogen peroxide (R12356, EC 1.3.3.6). Catalysed by acyl-CoA oxidase: ACOX3, ACOX1.
2) Propenoyl-CoA <=> 3-Hydroxypropionyl-CoA. 3-Hydroxypropionyl-CoA <=> Propenoyl-CoA + H2O (R03045, EC 4.2.1.17). Catalysed by enoyl-CoA hydratase: ECHS1; enoyl-CoA hydratase / 3-hydroxyacyl-CoA dehydrogenase / 3,2-trans-enoyl-CoA isomerase: EHHADH; enoyl-CoA hydratase / long-chain 3-hydroxyacyl-CoA dehydrogenase: HADHA.
3) 3-Hydroxypropionyl-CoA <=> 3-Hydroxypropanoate. 3-Hydroxypropanoate + CoA <=> 3-Hydroxypropionyl-CoA + H2O (R03158, EC 3.1.2.4). Catalysed by 3-hydroxyisobutyryl-CoA hydrolase: HIBCH (105099182).
4) 3-Hydroxypropanoate <=> 3-Oxopropanoate. Reaction R01608. No gene is listed for this step.
5) 3-Oxopropanoate <=> Acetyl-CoA. 3-Oxopropanoate + CoA + NAD+ <=> Acetyl-CoA + CO2 + NADH + H+ (R00705, EC 1.2.1.18, 1.2.1.27). Catalysed by malonate-semialdehyde dehydrogenase (acetylating) / methylmalonate-semialdehyde dehydrogenase: ALDH6A1 (105086115). Alternatively: 3-Oxopropanoate + CoA + NADP+ <=> Acetyl-CoA + CO2 + NADPH + H+ (R00706, EC 1.2.1.18). Catalysed by malonate-semialdehyde dehydrogenase (acetylating) / methylmalonate-semialdehyde dehydrogenase: ALDH6A1.

## Purine degradation, xanthine => urea (module M00546, partly present)
1) Xanthine <=> Urate. Reaction R02103 (XDH), as in step 7 of module M00958. Alternatively: Reaction R02107 (XDH), as in step 7 of module M00958.
2) Urate <=> 5-Hydroxyisourate. Urate + Oxygen + H2O <=> 5-Hydroxyisourate + Hydrogen peroxide (R02106, EC 1.7.3.3). Catalysed by urate oxidase: 105095038.
3) 5-Hydroxyisourate <=> 5-Hydroxy-2-oxo-4-ureido-2,5-dihydro-1H-imidazole-5-carboxylate. 5-Hydroxyisourate + H2O <=> 5-Hydroxy-2-oxo-4-ureido-2,5-dihydro-1H-imidazole-5-carboxylate (R06601, EC 3.5.2.17). Catalysed by 5-hydroxyisourate hydrolase: 105106125.
4) 5-Hydroxy-2-oxo-4-ureido-2,5-dihydro-1H-imidazole-5-carboxylate <=> (S)-Allantoin. 5-Hydroxy-2-oxo-4-ureido-2,5-dihydro-1H-imidazole-5-carboxylate <=> (S)-Allantoin + CO2 (R06604, EC 4.1.1.97). Catalysed by 2-oxo-4-hydroxy-4-carboxy-5-ureidoimidazoline decarboxylase: URAD (105086581).
5) (S)-Allantoin <=> Allantoate. Reaction R02425. No gene is listed for this step.
6) Allantoate <=> Urea. Allantoate + H2O <=> (S)-Ureidoglycolate + Urea (R02422, EC 3.5.3.4). Catalysed by allantoicase: ALLC (105094028).

## Heme biosynthesis, bacteria, glutamyl-tRNA => coproporphyrin III => heme (module M00926, partly present)
1) L-Glutamyl-tRNA(Glu) <=> (S)-4-Amino-5-oxopentanoate. Reaction R04109. No gene is listed for this step.
2) (S)-4-Amino-5-oxopentanoate <=> 5-Aminolevulinate. Reaction R02272. No gene is listed for this step.
3) 5-Aminolevulinate <=> Porphobilinogen. Reaction R00036 (ALAD), as in step 2 of module M00868.
4) Porphobilinogen <=> Hydroxymethylbilane. Reaction R00084 (HMBS), as in step 3 of module M00868.
5) Hydroxymethylbilane <=> Uroporphyrinogen III. Reaction R03165 (UROS), as in step 4 of module M00868.
6) Uroporphyrinogen III <=> Coproporphyrinogen III. Reaction R03197 (UROD), as in step 5 of module M00868.
7) Coproporphyrinogen III <=> Coproporphyrin III. Coproporphyrinogen III + 3 Oxygen <=> Coproporphyrin III + 3 Hydrogen peroxide (R04178, EC 1.3.3.15). Catalysed by protoporphyrinogen/coproporphyrinogen III oxidase: PPOX.
8) Coproporphyrin III <=> Fe-coproporphyrin III. Fe-coproporphyrin III + 2 H+ <=> Coproporphyrin III + Fe2+ (R11329, EC 4.99.1.9). Catalysed by protoporphyrin/coproporphyrin ferrochelatase: FECH.
9) Fe-coproporphyrin III <=> Heme. Reaction R11522. No gene is listed for this step.

## NAD biosynthesis, aspartate => quinolinate => NAD (module M00115, partly present)
1) L-Aspartate <=> Iminoaspartate. L-Aspartate + NAD+ <=> Iminoaspartate + NADH + H+ (R07410, EC 1.4.1.21). Catalysed by aspartate dehydrogenase: ASPDH (105100165). Alternatively: L-Aspartate + NADP+ <=> Iminoaspartate + NADPH + H+ (R07407, EC 1.4.1.21). Catalysed by aspartate dehydrogenase: ASPDH.
2) Iminoaspartate <=> Quinolinate. Reaction R04292. No gene is listed for this step.
3) Quinolinate <=> Nicotinate D-ribonucleotide. Reaction R03348 (QPRT), as in step 7 of module M00912.
4) Nicotinate D-ribonucleotide <=> Deamino-NAD+. Reaction R03005 (NMNAT3, NMNAT2, NMNAT1), as in step 8 of module M00912.
5) Deamino-NAD+ <=> NAD+. Reaction R00257 (NADSYN1), as in step 9 of module M00912.

## C21-Steroid hormone biosynthesis, progesterone => corticosterone/aldosterone (module M00108, partly present)
1) Progesterone <=> 11-Deoxycorticosterone. Progesterone + [Reduced NADPH---hemoprotein reductase] + Oxygen <=> 11-Deoxycorticosterone + [Oxidized NADPH---hemoprotein reductase] + H2O (R02213, EC 1.14.14.16). Catalysed by steroid 21-monooxygenase: 105087514.
2) 11-Deoxycorticosterone <=> Corticosterone. 11-Deoxycorticosterone + 2 Reduced ferredoxin + Oxygen + 2 H+ <=> Corticosterone + 2 Oxidized ferredoxin + H2O (R03851, EC 1.14.15.4). Catalysed by steroid 11beta-monooxygenase: 105106427.
3) Corticosterone <=> 18-Hydroxycorticosterone. Reaction R03262. No gene is listed for this step.
4) 18-Hydroxycorticosterone <=> Aldosterone. Reaction R03263. No gene is listed for this step.

## Phosphatidylethanolamine (PE) biosynthesis, PA => PS => PE (module M00093, partly present)
1) Phosphatidate <=> CDP-diacylglycerol. CTP + Phosphatidate <=> Diphosphate + CDP-diacylglycerol (R01799, EC 2.7.7.41). Catalysed by phosphatidate cytidylyltransferase: CDS1 (105092217), CDS2 (105101407).
2) CDP-diacylglycerol <=> Phosphatidylserine. Reaction R01800. No gene is listed for this step.
3) Phosphatidylserine <=> Phosphatidylethanolamine. Phosphatidylserine <=> Phosphatidylethanolamine + CO2 (R02055, EC 4.1.1.65). Catalysed by phosphatidylserine decarboxylase: PISD (105099420).

## Further reactions
  Obtusifoliol <=> 4alpha-Methyl-5alpha-ergosta-8,14,24(28)-trien-3beta-ol. Obtusifoliol + 3 [Reduced NADPH---hemoprotein reductase] + 3 Oxygen <=> 4alpha-Methyl-5alpha-ergosta-8,14,24(28)-trien-3beta-ol + Formate + 3 [Oxidized NADPH---hemoprotein reductase] + 4 H2O (R05731, EC 1.14.14.154). Catalysed by sterol 14alpha-demethylase: 105087385.
  4alpha-Methyl-5alpha-ergosta-8,14,24(28)-trien-3beta-ol <=> 4alpha-Methylfecosterol. 4alpha-Methyl-5alpha-ergosta-8,14,24(28)-trien-3beta-ol + NADPH + H+ <=> 4alpha-Methylfecosterol + NADP+ (R07483, EC 1.3.1.70). Catalysed by Delta14-sterol reductase: TM7SF2.
  4alpha-Methylfecosterol <=> 24-Methylenelophenol (R07484, EC 5.3.3.5). Catalysed by cholestenol Delta-isomerase: EBP.
  Delta7-Avenasterol <=> 5-Dehydroavenasterol. Delta7-Avenasterol + 2 Ferrocytochrome b5 + Oxygen + 2 H+ <=> 5-Dehydroavenasterol + 2 Ferricytochrome b5 + 2 H2O (R07486, EC 1.14.19.20). Catalysed by Delta7-sterol 5-desaturase: SC5D.
  5-Dehydroavenasterol <=> Isofucosterol (R07487, EC 1.3.1.21). Catalysed by 7-dehydrocholesterol reductase: DHCR7.
  Isofucosterol <=> beta-Sitosterol. Isofucosterol + NADPH + H+ <=> beta-Sitosterol + NADP+ (R07488, EC 1.3.1.-). Catalysed by Delta24-sterol reductase: DHCR24.
  Episterol <=> 5-Dehydroepisterol. Episterol + 2 Ferrocytochrome b5 + Oxygen + 2 H+ <=> 5-Dehydroepisterol + 2 Ferricytochrome b5 + 2 H2O (R07491, EC 1.14.19.20). Catalysed by Delta7-sterol 5-desaturase: SC5D.
  5-Dehydroepisterol <=> 24-Methylenecholesterol (R07492, EC 1.3.1.21). Catalysed by 7-dehydrocholesterol reductase: DHCR7.
  24-Methylenecholesterol <=> Campesterol. 24-Methylenecholesterol + NADPH + H+ <=> Campesterol + NADP+ (R07493, EC 1.3.1.-). Catalysed by Delta24-sterol reductase: DHCR24.
  (3S)-Citramalyl-CoA <=> Acetyl-CoA + Pyruvate (R00237, EC 4.1.3.25). Catalysed by (S)-citramalyl-CoA lyase: CLYBL (105089230).
  OPC8-CoA <=> trans-2-Enoyl-OPC8-CoA. OPC8-CoA + FAD <=> trans-2-Enoyl-OPC8-CoA + FADH2 (R07888, EC 1.3.3.6). Catalysed by acyl-CoA oxidase: ACOX3, ACOX1.
  3-Oxo-OPC8-CoA <=> OPC6-CoA. OPC6-CoA + Acetyl-CoA <=> CoA + 3-Oxo-OPC8-CoA (R07891, EC 2.3.1.16). Catalysed by acetyl-CoA acyltransferase 1: ACAA1.
  OPC6-CoA <=> trans-2-Enoyl-OPC6-CoA. OPC6-CoA + FAD <=> trans-2-Enoyl-OPC6-CoA + FADH2 (R07892, EC 1.3.3.6). Catalysed by acyl-CoA oxidase: ACOX3, ACOX1.
  3-Oxo-OPC6-CoA <=> OPC4-CoA. OPC4-CoA + Acetyl-CoA <=> CoA + 3-Oxo-OPC6-CoA (R07895, EC 2.3.1.16). Catalysed by acetyl-CoA acyltransferase 1: ACAA1.
  OPC4-CoA <=> trans-2-Enoyl-OPC4-CoA. OPC4-CoA + FAD <=> trans-2-Enoyl-OPC4-CoA + FADH2 (R07896, EC 1.3.3.6). Catalysed by acyl-CoA oxidase: ACOX3, ACOX1.
  3-Oxo-OPC4-CoA <=> (+)-7-Isojasmonic acid CoA. (+)-7-Isojasmonic acid CoA + Acetyl-CoA <=> CoA + 3-Oxo-OPC4-CoA (R07899, EC 2.3.1.16). Catalysed by acetyl-CoA acyltransferase 1: ACAA1.
  Pyruvate <=> Oxaloacetate. ATP + Pyruvate + HCO3- <=> ADP + Orthophosphate + Oxaloacetate (R00344, EC 6.4.1.1). Catalysed by pyruvate carboxylase: PC (105104442).
  Citrate <=> Acetyl-CoA. ATP + Citrate + CoA <=> ADP + Orthophosphate + Acetyl-CoA + Oxaloacetate (R00352, EC 2.3.3.8). Catalysed by ATP citrate (pro-S)-lyase: ACLY (105090445).
  (2S)-Ethylmalonyl-CoA <=> (2R)-Ethylmalonyl-CoA (R09979, EC 5.1.99.1). Catalysed by methylmalonyl-CoA/ethylmalonyl-CoA epimerase: MCEE.
  2-Oxoglutarate <=> L-Glutamate. L-Glutamate + NADP+ + H2O <=> 2-Oxoglutarate + Ammonia + NADPH + H+ (R00248, EC 1.4.1.3). Catalysed by glutamate dehydrogenase (NAD(P)+): 105086657, GLUD1 (105100362).
  D-Erythrose 4-phosphate + Glycerone phosphate <=> Sedoheptulose 1,7-bisphosphate. Sedoheptulose 1,7-bisphosphate <=> Glycerone phosphate + D-Erythrose 4-phosphate (R01829, EC 4.1.2.13). Catalysed by fructose-bisphosphate aldolase, class I: ALDOB, ALDOC, ALDOA.
  3-Methyl-2-oxobutanoic acid <=> L-Valine. L-Valine + 2-Oxoglutarate <=> 3-Methyl-2-oxobutanoic acid + L-Glutamate (R01214, EC 2.6.1.42). Catalysed by branched-chain amino acid aminotransferase: BCAT1, BCAT2.
  (S)-3-Methyl-2-oxopentanoic acid <=> L-Isoleucine. L-Isoleucine + 2-Oxoglutarate <=> (S)-3-Methyl-2-oxopentanoic acid + L-Glutamate (R02199, EC 2.6.1.42). Catalysed by branched-chain amino acid aminotransferase: BCAT1, BCAT2.
  D-Glycerate <=> 2-Phospho-D-glycerate. D-Glycerate + ATP <=> 2-Phospho-D-glycerate + ADP (R08572, EC 2.7.1.165). Catalysed by glycerate 2-kinase: GLYCTK (105093442).
  L-Glutamate <=> L-Glutamyl-tRNA(Glu). tRNA(Glu) + L-Glutamate + ATP <=> L-Glutamyl-tRNA(Glu) + Diphosphate + AMP (R05578, EC 6.1.1.17). Catalysed by glutamyl-tRNA synthetase: EARS2 (105094825); bifunctional glutamyl/prolyl-tRNA synthetase: EPRS1 (105100321).
